One subsystem of Path2Models BMID000000141641, a genome-scale metabolic model of Acholeplasma laidlawii (strain PG-8A): 31 reactions and 43 genes.
The model assigns no subsystems; reactions are grouped by the KEGG pathway of their KEGG reaction, so a group may be only a fragment of its pathway. Arrows are two-way because the pipeline did not curate directions.

reaction | equation | compartment | EC | gene rule | PMID
D-fructose-1,6-bisphosphate D-glyceraldehyde-3-phosphate-lyase (glycerone-phosphate-forming) | D-fructofuranose 1,6-bisphosphate(4-) <-> D-glyceraldehyde 3-phosphate + glycerone phosphate | intracellular | 4.1.2.13 | fba [ACL_1395] or MetaCyc_GI40_1395_MONOMER | -
D-glyceraldehyde-3-phosphate:NAD+ oxidoreductase (phosphorylating) | H(+) + NADH(2-) + 3-phosphonato-D-glyceroyl phosphate(4-) <-> D-glyceraldehyde 3-phosphate + NAD(+) + phosphate | intracellular | 1.2.1.12, 1.2.1.13, 1.2.1.59 | gap [ACL_1176] | -
D-glyceraldehyde-3-phosphate aldose-ketose-isomerase | glycerone phosphate <-> D-glyceraldehyde 3-phosphate | intracellular | 5.3.1.1 | tpiA [ACL_1206] or MetaCyc_GI40_1206_MONOMER | -
D-glyceraldehyde-3-phosphate:NADP+ oxidoreductase (phosphorylating) | H(+) + 3-phosphonato-D-glyceroyl phosphate(4-) + NADPH <-> NADP(+) + D-glyceraldehyde 3-phosphate + phosphate | intracellular | 1.2.1.13, 1.2.1.59 | gap [ACL_1176] or MetaCyc_GI40_1176_MONOMER | -
Acetaldehyde:NADP+ oxidoreductase | H2O + NADP(+) + acetaldehyde <-> 2 H(+) + acetate + NADPH | intracellular | 1.2.1.3, 1.2.1.4, 1.2.1.5 | ACL_RS06580 [ACL_1329] | -
Acetaldehyde:NAD+ oxidoreductase | H2O + acetaldehyde + NAD(+) <-> 2 H(+) + NADH(2-) + acetate | intracellular | 1.17.1.4, 1.2.1.18, 1.2.1.19, 1.2.1.21, 1.2.1.22, 1.2.1.24, 1.2.1.28, 1.2.1.3, 1.2.1.31, 1.2.1.32, 1.2.1.36, 1.2.1.39, 1.2.1.41, 1.2.1.46, 1.2.1.47, 1.2.1.48, 1.2.1.5, 1.2.1.69, 1.2.1.8, 1.5.1.12 | ACL_RS06580 [ACL_1329] or MetaCyc_GI40_1329_MONOMER or MetaCyc_GI40_1333_MONOMER | -
ethanol:NAD+ oxidoreductase | H(+) + NADH(2-) + acetaldehyde <-> ethanol + NAD(+) | intracellular | 1.1.1.1, 1.1.1.6, 1.1.1.71, 1.1.1.78 | adhE [ACL_0177] | -
Ethanol:NADP+ oxidoreductase | H(+) + NADPH + acetaldehyde <-> ethanol + NADP(+) | intracellular | 1.1.1.1, 1.1.1.184, 1.1.1.191, 1.1.1.2, 1.1.1.21, 1.1.1.215, 1.1.1.263, 1.1.1.265, 1.1.1.283, 1.1.1.71, 1.1.1.72, 1.1.1.79, 1.1.1.91 | adhE [ACL_0177] | -
ethanol:cytochrome c oxidoreductase | 2 H(+) + 2 ferrocytochrome c + acetaldehyde <-> 2 ferricytochrome c + ethanol | intracellular | 1.1.2.8 | adhE [ACL_0177] | -
ethanol:cytochrome c oxidoreductase | 2 H(+) + 2 a reduced cytochrome cL + acetaldehyde <-> ethanol + 2 Cytochrome cL | intracellular | 1.1.2.7 | adhE [ACL_0177] | -
(S)-Lactate:NAD+ oxidoreductase | H(+) + NADH(2-) + pyruvate <-> (S)-lactate + NAD(+) | intracellular | 1.1.1.27 | ACL_RS05085 [ACL_1028] or MetaCyc_GI40_1028_MONOMER | -
enzyme N6-(dihydrolipoyl)lysine:NAD+ oxidoreductase | H(+) + NADH(2-) + Enzyme N6-(lipoyl)lysine <-> dihydrolipoylprotein + NAD(+) | intracellular | 1.8.1.4 | lpdA [ACL_1309] or ACL_RS06485 [ACL_1310] or ACL_RS06490 [ACL_1311] or pdhA [ACL_1312] | -
acetyl-CoA:enzyme N6-(dihydrolipoyl)lysine S-acetyltransferase | dihydrolipoylprotein + acetyl-CoA(4-) <-> CoA + [Dihydrolipoyllysine-residue acetyltransferase] S-acetyldihydrolipoyllysine | intracellular | 2.3.1.12 | ACL_RS06485 [ACL_1310] or lpdA [ACL_1309] or ACL_RS06490 [ACL_1311] or pdhA [ACL_1312] | -
R03270 | H(+) + [Dihydrolipoyllysine-residue acetyltransferase] S-acetyldihydrolipoyllysine + Thiamine diphosphate <-> 2-Hydroxyethyl-ThPP + Enzyme N6-(lipoyl)lysine | intracellular | 1.2.4.1 | ACL_RS06490 [ACL_1311] or pdhA [ACL_1312] or lpdA [ACL_1309] or ACL_RS06485 [ACL_1310] | -
pyruvate:thiamin diphosphate acetaldehydetransferase (decarboxylating) | H(+) + H(+) + pyruvate + Thiamine diphosphate <-> CO(2) + 2-Hydroxyethyl-ThPP | intracellular | 1.2.4.1, 2.2.1.6, 4.1.1.1 | ACL_RS06490 [ACL_1311] or pdhA [ACL_1312] or lpdA [ACL_1309] or ACL_RS06485 [ACL_1310] or MetaCyc_GI40_1311_MONOMER or MetaCyc_GI40_1312_MONOMER | -
pyruvate:ferredoxin 2-oxidoreductase (CoA-acetylating) | H(+) + CO(2) + reduced ferredoxin + acetyl-CoA(4-) <-> CoA + oxidized ferredoxin + pyruvate | intracellular | 1.2.7.-, 1.2.7.1 | pflB [ACL_0028] or lpdA [ACL_1309] or ACL_RS06485 [ACL_1310] or ACL_RS06490 [ACL_1311] or pdhA [ACL_1312] | -
ATP:pyruvate 2-O-phosphotransferase | pyruvate + ATP <-> H(+) + ADP + phosphoenolpyruvate | intracellular | 2.7.1.40 | pyk [ACL_1090] or MetaCyc_GI40_1090_MONOMER | -
2-phospho-D-glycerate hydro-lyase (phosphoenolpyruvate-forming) | H2O + phosphoenolpyruvate <-> 2-phospho-D-glycerate | intracellular | 4.2.1.11 | eno [ACL_0402] or MetaCyc_GI40_402_MONOMER | -
2-Phospho-D-glycerate 2,3-phosphomutase | 3-phospho-D-glycerate <-> 2-phospho-D-glycerate | intracellular | 5.4.2.1, 5.4.2.4 | gpmI [ACL_0400] or ACL_RS03410 [ACL_0685] or MetaCyc_GI40_243_MONOMER or MetaCyc_GI40_400_MONOMER or MetaCyc_GI40_685_MONOMER | -
ATP:D-fructose-6-phosphate 1-phosphotransferase | H(+) + D-fructofuranose 1,6-bisphosphate(4-) + ADP <-> ATP + beta-D-fructofuranose 6-phosphate(2-) | intracellular | 2.7.1.11 | pfkA [ACL_1091] or ACL_RS05400 [ACL_1092] or MetaCyc_GI40_1091_MONOMER or MetaCyc_GI40_1092_MONOMER | -
alpha-D-Glucose 6-phosphate ketol-isomerase | beta-D-fructofuranose 6-phosphate(2-) <-> alpha-D-glucose 6-phosphate(2-) | intracellular | 5.3.1.9 | ACL_RS06720 [ACL_1358] or MetaCyc_GI40_1358_MONOMER | -
alpha-D-Glucose 1-phosphate 1,6-phosphomutase | alpha-D-glucose 6-phosphate(2-) <-> alpha-D-glucose 1-phosphate(2-) | intracellular | 5.4.2.10, 5.4.2.2, 5.4.2.5, 5.4.2.6, 5.4.2.8 | ACL_RS04200 [ACL_0849] or MetaCyc_GI40_849_MONOMER or MetaCyc_GI40_1062_MONOMER | -
alpha-D-Glucose 6-phosphate ketol-isomerase | alpha-D-glucose 6-phosphate(2-) <-> beta-D-glucose 6-phosphate(2-) | intracellular | 5.1.3.15, 5.3.1.9 | ACL_RS06720 [ACL_1358] | -
D-glucose-6-phosphate aldose-ketose-isomerase | beta-D-fructofuranose 6-phosphate(2-) <-> beta-D-glucose 6-phosphate(2-) | intracellular | 5.3.1.9 | ACL_RS06720 [ACL_1358] or MetaCyc_GI40_1358_MONOMER | -
Arbutin 6-phosphate glucohydrolase | H2O + arbutin 6-phosphate <-> hydroquinone + beta-D-glucose 6-phosphate(2-) | intracellular | 3.2.1.86 | ACL_RS01300 [ACL_0264] | -
Salicin 6-phosphate glucohydrolase | H2O + salicin-6-phosphate <-> salicyl alcohol + beta-D-glucose 6-phosphate(2-) | intracellular | 3.2.1.86 | ACL_RS01300 [ACL_0264] | -
ATP:beta-D-glucose 6-phosphotransferase | H(+) + beta-D-glucose 6-phosphate(2-) + ADP <-> beta-D-glucose + ATP | intracellular | 2.7.1.1, 2.7.1.2 | MetaCyc_GI40_1064_MONOMER | -
D-glucose 1-epimerase | beta-D-glucose <-> alpha-D-glucose | intracellular | 5.1.3.3 | ACL_RS01555 [ACL_0311] or MetaCyc_GI40_311_MONOMER | -
D-Fructose-1,6-bisphosphate 1-phosphohydrolase | H2O + D-fructofuranose 1,6-bisphosphate(4-) <-> beta-D-fructofuranose 6-phosphate(2-) + phosphate | intracellular | 3.1.3.11 | pfkA [ACL_1091] or ACL_RS05400 [ACL_1092] | -
ADP:D-fructose-6-phosphate 1-phosphotransferase | H(+) + AMP + D-fructofuranose 1,6-bisphosphate(4-) <-> ADP + beta-D-fructofuranose 6-phosphate(2-) | intracellular | 2.7.1.146 | pfkA [ACL_1091] or ACL_RS05400 [ACL_1092] | -
ATP:3-phospho-D-glycerate 1-phosphotransferase | 3-phosphonato-D-glyceroyl phosphate(4-) + ADP <-> 3-phospho-D-glycerate + ATP | intracellular | 2.7.2.3 | ACL_RS05985 [ACL_1209] or MetaCyc_GI40_1209_MONOMER | -

Genes: fba, MetaCyc_GI40_1395_MONOMER, ACL_RS06580, MetaCyc_GI40_1329_MONOMER, MetaCyc_GI40_1333_MONOMER, adhE, ACL_RS06490, pdhA, lpdA, ACL_RS06485, MetaCyc_GI40_1311_MONOMER, MetaCyc_GI40_1312_MONOMER, ACL_RS05085, MetaCyc_GI40_1028_MONOMER, pyk, MetaCyc_GI40_1090_MONOMER, eno, MetaCyc_GI40_402_MONOMER, gpmI, ACL_RS03410, MetaCyc_GI40_243_MONOMER, MetaCyc_GI40_400_MONOMER, MetaCyc_GI40_685_MONOMER, gap, tpiA, MetaCyc_GI40_1206_MONOMER, pfkA, ACL_RS05400, MetaCyc_GI40_1091_MONOMER, MetaCyc_GI40_1092_MONOMER, ACL_RS06720, MetaCyc_GI40_1358_MONOMER, ACL_RS04200, MetaCyc_GI40_849_MONOMER, MetaCyc_GI40_1062_MONOMER, ACL_RS01555, MetaCyc_GI40_311_MONOMER, ACL_RS05985, MetaCyc_GI40_1209_MONOMER, ACL_RS01300, MetaCyc_GI40_1176_MONOMER, pflB, MetaCyc_GI40_1064_MONOMER

Subsystem: Glycolysis / Gluconeogenesis